Glycerophospholipid metabolism in Clostridiaceae nov ERR1022373 (part 2 of 2)
Subsystem of AGORA2 Clostridiaceae nov ERR1022373, a genome-scale metabolic model of Clostridiaceae nov ERR1022373, version 2.01. It holds 176 reactions and 22 genes.

90. anteisoheptadecanoyl-CDPdiacylglycerolsn-glycerol-3-phosphate 3-phosphatidyltransferase (PGSAAI17), EC 2.7.8.5
   CDP-1,2-dianteisoheptadecanoylglycerol (14-methyl-hexadecanoyl, anteiso-C17) + Glycerol 3-phosphate -> CMP + H+ + Phosphatidylglycerophosphate (14-methyl-hexadecanoyl, anteiso-C17)  (cytosol)
   Genes: ERR1022373.contigs.RAST.CDS.2900

91. anteisoheptadecanoyl-Phosphatidylglycerophosphate phosphohydrolase (PGPPAI17), EC 3.1.3.27
   H2O + Phosphatidylglycerophosphate (14-methyl-hexadecanoyl, anteiso-C17) -> Phosphatidylglycerol (14-methyl-hexadecanoyl, anteiso-C17) + phosphate  (cytosol)
   Genes: ERR1022373.contigs.RAST.CDS.913

92. anteisoheptadecanoyl-CDPdiacylglycerol-serine O-phosphatidyltransferase (PSSAAI17), EC 2.7.8.8
   CDP-1,2-dianteisoheptadecanoylglycerol (14-methyl-hexadecanoyl, anteiso-C17) + L-serine -> CMP + H+ + Phosphatidylserine (14-methyl-hexadecanoyl, anteiso-C17)  (cytosol)
   Genes: ERR1022373.contigs.RAST.CDS.748

93. anteisoheptadecanoyl-phosphatidylserine decarboxylase (PSDAI17), EC 4.1.1.65
   H+ + Phosphatidylserine (14-methyl-hexadecanoyl, anteiso-C17) -> CO2 + Phosphatidylethanolamine (14-methyl-hexadecanoyl, anteiso-C17)  (cytosol)
   Genes: ERR1022373.contigs.RAST.CDS.1036

94. isotetradecanoyl-glycerol-3-phosphate O-acyltransferase (G3PATI14), EC 2.3.1.15
   Glycerol 3-phosphate + H+ + fa1coa,Iso-C14:0 CoA Isotetradecanoyl-CoA -> 1-isotetradecanoyl-sn-glycerol 3-phosphate (12-methyl-tridecanoyl, iso-C14) + CoA  (cytosol)
   Genes: ERR1022373.contigs.RAST.CDS.1624 and ERR1022373.contigs.RAST.CDS.2852

95. isotetradecanoyl-1-acylglycerol-3-phosphate O-acyltransferase (ACOAAGPATI14), EC 2.3.1.51
   1-isotetradecanoyl-sn-glycerol 3-phosphate (12-methyl-tridecanoyl, iso-C14) + fa1coa,Iso-C14:0 CoA Isotetradecanoyl-CoA -> CoA + H+ + 1,2-diisotetradecanoyl-sn-glycerol 3-phosphate (12-methyl-tridecanoyl, iso-C14)  (cytosol)
   Genes: ERR1022373.contigs.RAST.CDS.757 or ERR1022373.contigs.RAST.CDS.3000 or ERR1022373.contigs.RAST.CDS.668

96. isotetradecanoyl-phosphatidate cytidylyltransferase (DASYNI14), EC 2.7.7.41
   CTP + H+ + 1,2-diisotetradecanoyl-sn-glycerol 3-phosphate (12-methyl-tridecanoyl, iso-C14) -> CDP-1,2-diisotetradecanoylglycerol (12-methyl-tridecanoyl, iso-C14) + Diphosphate  (cytosol)
   Genes: ERR1022373.contigs.RAST.CDS.2878

97. isotetradecanoyl-CDPdiacylglycerolsn-glycerol-3-phosphate 3-phosphatidyltransferase (PGSAI14), EC 2.7.8.5
   CDP-1,2-diisotetradecanoylglycerol (12-methyl-tridecanoyl, iso-C14) + Glycerol 3-phosphate -> CMP + H+ + Phosphatidylglycerophosphate (12-methyltridecanoyl, iso-C14)  (cytosol)
   Genes: ERR1022373.contigs.RAST.CDS.2900

98. isotetradecanoyl-Phosphatidylglycerophosphate phosphohydrolase (PGPPI14), EC 3.1.3.27
   H2O + Phosphatidylglycerophosphate (12-methyltridecanoyl, iso-C14) -> Phosphatidylglycerol (12-methyltridecanoyl, iso-C14) + phosphate  (cytosol)
   Genes: ERR1022373.contigs.RAST.CDS.913

99. isotetradecanoyl-CDPdiacylglycerol-serine O-phosphatidyltransferase (PSSAI14), EC 2.7.8.8
   CDP-1,2-diisotetradecanoylglycerol (12-methyl-tridecanoyl, iso-C14) + L-serine -> CMP + H+ + Phosphatidylserine (12-methyl-tridecanoyl, iso-C14)  (cytosol)
   Genes: ERR1022373.contigs.RAST.CDS.748

100. isotetradecanoyl-phosphatidylserine decarboxylase (PSDI14), EC 4.1.1.65
   H+ + Phosphatidylserine (12-methyl-tridecanoyl, iso-C14) -> CO2 + Phosphatidylethanolamine (12-methyl-tridecanoyl, iso-C14)  (cytosol)
   Genes: ERR1022373.contigs.RAST.CDS.1036

101. isopentadecanoyl-glycerol-3-phosphate O-acyltransferase (G3PATI15), EC 2.3.1.15
   Glycerol 3-phosphate + H+ + fa3coa,Iso-C15:0 CoA Isopentadecanoyl-CoA -> 1-isopentadecanoyl-sn-glycerol 3-phosphate (13-methyl-tetradecanoyl, iso-C15) + CoA  (cytosol)
   Genes: ERR1022373.contigs.RAST.CDS.2852 and ERR1022373.contigs.RAST.CDS.1624

102. isopentadecanoyl-1-acylglycerol-3-phosphate O-acyltransferase (ACOAAGPATI15), EC 2.3.1.51
   1-isopentadecanoyl-sn-glycerol 3-phosphate (13-methyl-tetradecanoyl, iso-C15) + fa3coa,Iso-C15:0 CoA Isopentadecanoyl-CoA -> CoA + H+ + 1,2-diisopentadecanoyl-sn-glycerol 3-phosphate (13-methyl-tetradecanoyl, iso-C15)  (cytosol)
   Genes: ERR1022373.contigs.RAST.CDS.668 or ERR1022373.contigs.RAST.CDS.3000 or ERR1022373.contigs.RAST.CDS.757

103. isopentadecanoyl-phosphatidate cytidylyltransferase (DASYNI15), EC 2.7.7.41
   CTP + H+ + 1,2-diisopentadecanoyl-sn-glycerol 3-phosphate (13-methyl-tetradecanoyl, iso-C15) -> CDP-1,2-diisopentadecanoylglycerol (13-methyl-tetradecanoyl, iso-C15) + Diphosphate  (cytosol)
   Genes: ERR1022373.contigs.RAST.CDS.2878

104. isopentadecanoyl-CDPdiacylglycerolsn-glycerol-3-phosphate 3-phosphatidyltransferase (PGSAI15), EC 2.7.8.5
   CDP-1,2-diisopentadecanoylglycerol (13-methyl-tetradecanoyl, iso-C15) + Glycerol 3-phosphate -> CMP + H+ + Phosphatidylglycerophosphate (13-methyltetradecanoyl, iso-C15)  (cytosol)
   Genes: ERR1022373.contigs.RAST.CDS.2900

105. isopentadecanoyl-Phosphatidylglycerophosphate phosphohydrolase (PGPPI15), EC 3.1.3.27
   H2O + Phosphatidylglycerophosphate (13-methyltetradecanoyl, iso-C15) -> Phosphatidylglycerol (13-methyltetradecanoyl, iso-C15) + phosphate  (cytosol)
   Genes: ERR1022373.contigs.RAST.CDS.913

106. isopentadecanoyl-CDPdiacylglycerol-serine O-phosphatidyltransferase (PSSAI15), EC 2.7.8.8
   CDP-1,2-diisopentadecanoylglycerol (13-methyl-tetradecanoyl, iso-C15) + L-serine -> CMP + H+ + Phosphatidylserine (13-methyl-tetradecanoyl, iso-C15)  (cytosol)
   Genes: ERR1022373.contigs.RAST.CDS.748

107. isopentadecanoyl-phosphatidylserine decarboxylase (PSDI15), EC 4.1.1.65
   H+ + Phosphatidylserine (13-methyl-tetradecanoyl, iso-C15) -> CO2 + Phosphatidylethanolamine (13-methyl-tetradecanoyl, iso-C15)  (cytosol)
   Genes: ERR1022373.contigs.RAST.CDS.1036

108. isohexadecanoyl-glycerol-3-phosphate O-acyltransferase (G3PATI16), EC 2.3.1.15
   Glycerol 3-phosphate + H+ + fa6coa,Iso-C16:0 CoA Isohexadecanoyl-CoA -> 1-isohexadecanoyl-sn-glycerol 3-phosphate (14-methyl-pentadecanoyl, iso-C16) + CoA  (cytosol)
   Genes: ERR1022373.contigs.RAST.CDS.1624 and ERR1022373.contigs.RAST.CDS.2852

109. isohexadecanoyl-1-acylglycerol-3-phosphate O-acyltransferase (ACOAAGPATI16), EC 2.3.1.51
   1-isohexadecanoyl-sn-glycerol 3-phosphate (14-methyl-pentadecanoyl, iso-C16) + fa6coa,Iso-C16:0 CoA Isohexadecanoyl-CoA -> CoA + H+ + 1,2-diisohexadecanoyl-sn-glycerol 3-phosphate (14-methyl-pentadecanoyl, iso-C16)  (cytosol)
   Genes: ERR1022373.contigs.RAST.CDS.3000 or ERR1022373.contigs.RAST.CDS.757 or ERR1022373.contigs.RAST.CDS.668

110. isohexadecanoyl-phosphatidate cytidylyltransferase (DASYNI16), EC 2.7.7.41
   CTP + H+ + 1,2-diisohexadecanoyl-sn-glycerol 3-phosphate (14-methyl-pentadecanoyl, iso-C16) -> CDP-1,2-diisohexadecanoylglycerol (14-methyl-pentadecanoyl, iso-C16) + Diphosphate  (cytosol)
   Genes: ERR1022373.contigs.RAST.CDS.2878

111. isohexadecanoyl-CDPdiacylglycerolsn-glycerol-3-phosphate 3-phosphatidyltransferase (PGSAI16), EC 2.7.8.5
   CDP-1,2-diisohexadecanoylglycerol (14-methyl-pentadecanoyl, iso-C16) + Glycerol 3-phosphate -> CMP + H+ + Phosphatidylglycerophosphate (14-methylpentadecanoyl, iso-C16)  (cytosol)
   Genes: ERR1022373.contigs.RAST.CDS.2900

112. isohexadecanoyl-Phosphatidylglycerophosphate phosphohydrolase (PGPPI16), EC 3.1.3.27
   H2O + Phosphatidylglycerophosphate (14-methylpentadecanoyl, iso-C16) -> Phosphatidylglycerol (14-methylpentadecanoyl, iso-C16) + phosphate  (cytosol)
   Genes: ERR1022373.contigs.RAST.CDS.913

113. isohexadecanoyl-CDPdiacylglycerol-serine O-phosphatidyltransferase (PSSAI16), EC 2.7.8.8
   CDP-1,2-diisohexadecanoylglycerol (14-methyl-pentadecanoyl, iso-C16) + L-serine -> CMP + H+ + Phosphatidylserine (14-methyl-pentadecanoyl, iso-C16)  (cytosol)
   Genes: ERR1022373.contigs.RAST.CDS.748

114. isohexadecanoyl-phosphatidylserine decarboxylase (PSDI16), EC 4.1.1.65
   H+ + Phosphatidylserine (14-methyl-pentadecanoyl, iso-C16) -> CO2 + Phosphatidylethanolamine (14-methyl-pentadecanoyl, iso-C16)  (cytosol)
   Genes: ERR1022373.contigs.RAST.CDS.1036

115. isoheptadecanoyl-glycerol-3-phosphate O-acyltransferase (G3PATI17), EC 2.3.1.15
   Glycerol 3-phosphate + fa11coa, Iso-C17:0 CoA Isoheptadecanoyl-CoA -> 1-isoheptadecanoyl-sn-glycerol 3-phosphate (15-methyl-hexadecanoyl, iso-C17) + CoA  (cytosol)
   Genes: ERR1022373.contigs.RAST.CDS.2852 and ERR1022373.contigs.RAST.CDS.1624

116. isoheptadecanoyl-1-acylglycerol-3-phosphate O-acyltransferase (ACOAAGPATI17), EC 2.3.1.51
   1-isoheptadecanoyl-sn-glycerol 3-phosphate (15-methyl-hexadecanoyl, iso-C17) + fa11coa, Iso-C17:0 CoA Isoheptadecanoyl-CoA -> CoA + 1,2-diisoheptadecanoyl-sn-glycerol 3-phosphate (15-methyl-hexadecanoyl, iso-C17)  (cytosol)
   Genes: ERR1022373.contigs.RAST.CDS.668 or ERR1022373.contigs.RAST.CDS.3000 or ERR1022373.contigs.RAST.CDS.757

117. isoheptadecanoyl-phosphatidate cytidylyltransferase (DASYNI17), EC 2.7.7.41
   CTP + H+ + 1,2-diisoheptadecanoyl-sn-glycerol 3-phosphate (15-methyl-hexadecanoyl, iso-C17) -> CDP-1,2-diisoheptadecanoylglycerol (15-methyl-hexadecanoyl, iso-C17) + Diphosphate  (cytosol)
   Genes: ERR1022373.contigs.RAST.CDS.2878

118. isoheptadecanoyl-CDPdiacylglycerolsn-glycerol-3-phosphate 3-phosphatidyltransferase (PGSAI17), EC 2.7.8.5
   CDP-1,2-diisoheptadecanoylglycerol (15-methyl-hexadecanoyl, iso-C17) + Glycerol 3-phosphate -> CMP + H+ + Phosphatidylglycerophosphate (15-methyl-hexadecanoyl, iso-C17)  (cytosol)
   Genes: ERR1022373.contigs.RAST.CDS.2900

119. isoheptadecanoyl-Phosphatidylglycerophosphate phosphohydrolase (PGPPI17), EC 3.1.3.27
   H2O + Phosphatidylglycerophosphate (15-methyl-hexadecanoyl, iso-C17) -> Phosphatidylglycerol (15-methyl-hexadecanoyl, iso-C17) + phosphate  (cytosol)
   Genes: ERR1022373.contigs.RAST.CDS.913

120. isoheptadecanoyl-CDPdiacylglycerol-serine O-phosphatidyltransferase (PSSAI17), EC 2.7.8.8
   CDP-1,2-diisoheptadecanoylglycerol (15-methyl-hexadecanoyl, iso-C17) + L-serine -> CMP + H+ + Phosphatidylserine (15-methyl-hexadecanoyl, iso-C17)  (cytosol)
   Genes: ERR1022373.contigs.RAST.CDS.748

121. isoheptadecanoyl-phosphatidylserine decarboxylase (PSDI17), EC 4.1.1.65
   H+ + Phosphatidylserine (15-methyl-hexadecanoyl, iso-C17) -> CO2 + Phosphatidylethanolamine (15-methyl-hexadecanoyl, iso-C17)  (cytosol)
   Genes: ERR1022373.contigs.RAST.CDS.1036

122. glycerol-3-phosphate cytidylyltransferase (G3PCT), EC 2.7.7.39
   CTP + Glycerol 3-phosphate + H+ -> CDPglycerol + Diphosphate  (cytosol)
   Genes: ERR1022373.contigs.RAST.CDS.265

123. Glycerol-3-Phosphate Dehydrogenase (NAD) (G3PD1), EC 1.1.1.94
   Glycerol 3-phosphate + NAD+ <-> Dihydroxyacetone phosphate + H+ + NADH  (cytosol)
   Genes: ERR1022373.contigs.RAST.CDS.2816

124. Alkaline Phosphatase (ALKP), EC 3.1.3.1
   Dihydroxyacetone phosphate + H2O -> glycerone + phosphate  (cytosol)
   Genes: ERR1022373.contigs.RAST.CDS.2217 or ERR1022373.contigs.RAST.CDS.2262

125. glycerol-3-phosphate dehydrogenase (NADP) (G3PD2), EC 1.1.1.94
   Glycerol 3-phosphate + NADP+ -> Dihydroxyacetone phosphate + H+ + NADPH  (cytosol)
   Genes: ERR1022373.contigs.RAST.CDS.2816

126. Phosphatidylserine syntase (n-C14:0) (PSSA140), EC 2.7.8.8
   CDP-1,2-ditetradecanoylglycerol + L-serine -> CMP + H+ + phosphatidylserine (ditetradecanoyl, n-C14:0)  (cytosol)
   Genes: ERR1022373.contigs.RAST.CDS.748

127. Phosphatidylserine decarboxylase (n-C14:0) (PSD140), EC 4.1.1.65
   H+ + phosphatidylserine (ditetradecanoyl, n-C14:0) -> CO2 + phosphatidylethanolamine (ditetradecanoyl, n-C14:0)  (cytosol)
   Genes: ERR1022373.contigs.RAST.CDS.1036

128. apolipoprotein N acyl transferase (APAT), EC 2.3.1.-
   Acetyl-CoA + H2O + 2,3,4,5-Tetrahydrodipicolinate <-> N Acetyl L 2 amino 6 oxopimelate + CoA  (cytosol)
   Genes: ERR1022373.contigs.RAST.CDS.1774

129. diacylglycerol kinase (n-C12:0) (DAGK120), EC 2.7.1.107
   1,2-Diacyl-sn-glycerol (didodecanoyl, n-C12:0) + ATP -> ADP + H+ + 1,2-didodecanoyl-sn-glycerol 3-phosphate  (cytosol)
   Genes: ERR1022373.contigs.RAST.CDS.2308

130. diacylglycerol kinase (n-C14:0) (DAGK140), EC 2.7.1.107
   1,2-Diacyl-sn-glycerol (ditetradecanoyl, n-C14:0) + ATP -> ADP + H+ + 1,2-ditetradecanoyl-sn-glycerol 3-phosphate  (cytosol)
   Genes: ERR1022373.contigs.RAST.CDS.2308

131. diacylglycerol kinase (n-C14:1) (DAGK141), EC 2.7.1.107
   1,2-Diacyl-sn-glycerol (ditetradec-7-enoyl, n-C14:1) + ATP -> ADP + H+ + 1,2-ditetradec-7-enoyl-sn-glycerol 3-phosphate  (cytosol)
   Genes: ERR1022373.contigs.RAST.CDS.2308

132. diacylglycerol kinase (n-C16:0) (DAGK160), EC 2.7.1.107
   1,2-Diacyl-sn-glycerol (dihexadecanoyl, n-C16:0) + ATP -> ADP + H+ + 1,2-dihexadecanoyl-sn-glycerol 3-phosphate  (cytosol)
   Genes: ERR1022373.contigs.RAST.CDS.2308

133. diacylglycerol kinase (n-C16:1) (DAGK161), EC 2.7.1.107
   1,2-Diacyl-sn-glycerol (dihexadec-9-enoyl, n-C16:1) + ATP -> ADP + H+ + 1,2-dihexadec-9-enoyl-sn-glycerol 3-phosphate  (cytosol)
   Genes: ERR1022373.contigs.RAST.CDS.2308

134. diacylglycerol kinase (n-C18:0) (DAGK180), EC 2.7.1.107
   1,2-Diacyl-sn-glycerol (dioctadecanoyl, n-C18:0) + ATP -> ADP + H+ + 1,2-dioctadecanoyl-sn-glycerol 3-phosphate  (cytosol)
   Genes: ERR1022373.contigs.RAST.CDS.2308

135. diacylglycerol kinase (n-C18:1) (DAGK181), EC 2.7.1.107
   1,2-Diacyl-sn-glycerol (dioctadec-11-enoyl, n-C18:1) + ATP -> ADP + H+ + 1,2-dioctadec-11-enoyl-sn-glycerol 3-phosphate  (cytosol)
   Genes: ERR1022373.contigs.RAST.CDS.2308

136. anteisoheptadecanoyl-Diacylglycerol kinase (IAHDGK), EC 2.7.1.107
   1,2-Dianteisoheptadecanoyl-sn-glycerol + ATP -> ADP + H+ + 1,2-dianteisoheptadecanoyl-sn-glycerol 3-phosphate (14-methyl-hexadecanoyl, anteiso-C17)  (cytosol)
   Genes: ERR1022373.contigs.RAST.CDS.2308

137. anteisopentadecanoyl-Diacylglycerol kinase (IAPDGK), EC 2.7.1.107
   1,2-Dianteisopentadecanoyl-sn-glycerol + ATP -> ADP + H+ + 1,2-dianteisopentadecanoyl-sn-glycerol 3-phosphate (12-methyl-tetradecanoyl, anteiso-C15)  (cytosol)
   Genes: ERR1022373.contigs.RAST.CDS.2308

138. isoheptadecanoyl-Diacylglycerol kinase (IHDGK), EC 2.7.1.107
   1,2-Diisoheptadecanoyl-sn-glycerol + ATP -> ADP + H+ + 1,2-diisoheptadecanoyl-sn-glycerol 3-phosphate (15-methyl-hexadecanoyl, iso-C17)  (cytosol)
   Genes: ERR1022373.contigs.RAST.CDS.2308

139. isohexadecanoyl-Diacylglycerol kinase (IHXDGK), EC 2.7.1.107
   1,2-Diisohexadecanoyl-sn-glycerol + ATP -> ADP + H+ + 1,2-diisohexadecanoyl-sn-glycerol 3-phosphate (14-methyl-pentadecanoyl, iso-C16)  (cytosol)
   Genes: ERR1022373.contigs.RAST.CDS.2308

140. isopentadecanoyl-Diacylglycerol kinase (IPDGK), EC 2.7.1.107
   1,2-Diisopentadecanoyl-sn-glycerol + ATP -> ADP + H+ + 1,2-diisopentadecanoyl-sn-glycerol 3-phosphate (13-methyl-tetradecanoyl, iso-C15)  (cytosol)
   Genes: ERR1022373.contigs.RAST.CDS.2308

141. isotetradecanoyl-Diacylglycerol kinase (ITDGK), EC 2.7.1.107
   1,2-Diisotetradecanoyl-sn-glycerol + ATP -> ADP + H+ + 1,2-diisotetradecanoyl-sn-glycerol 3-phosphate (12-methyl-tridecanoyl, iso-C14)  (cytosol)
   Genes: ERR1022373.contigs.RAST.CDS.2308

142. Lysophospholipase L1 (2-acylglycerophosphoethanolamine, n-C12:0) (LPLIPAL1E120), EC 3.1.1.5
   1-Acyl-sn-glycero-3-phosphoethanolamine (n-C12:0) + H2O -> laurate + sn-Glycero-3-phosphoethanolamine + H+  (cytosol)
   Genes: ERR1022373.contigs.RAST.CDS.3110

143. Lysophospholipase L1 (2-acylglycerophosphoethanolamine, n-C14:0) (LPLIPAL1E140), EC 3.1.1.5
   1-Acyl-sn-glycero-3-phosphoethanolamine (n-C14:0) + H2O -> sn-Glycero-3-phosphoethanolamine + H+ + tetradecanoate (n-C14:0)  (cytosol)
   Genes: ERR1022373.contigs.RAST.CDS.3110

144. Lysophospholipase L1 (2-acylglycerophosphoethanolamine, n-C14:1) (LPLIPAL1E141), EC 3.1.1.5
   1-Acyl-sn-glycero-3-phosphoethanolamine (n-C14:1) + H2O -> sn-Glycero-3-phosphoethanolamine + H+ + tetradecenoate (n-C14:1)  (cytosol)
   Genes: ERR1022373.contigs.RAST.CDS.3110

145. Lysophospholipase L1 (2-acylglycerophosphoethanolamine, n-C16:0) (LPLIPAL1E160), EC 3.1.1.5
   1-Acyl-sn-glycero-3-phosphoethanolamine (n-C16:0) + H2O -> sn-Glycero-3-phosphoethanolamine + H+ + Hexadecanoate (n-C16:0)  (cytosol)
   Genes: ERR1022373.contigs.RAST.CDS.3110

146. Lysophospholipase L1 (2-acylglycerophosphoethanolamine, n-C16:1) (LPLIPAL1E161), EC 3.1.1.5
   1-Acyl-sn-glycero-3-phosphoethanolamine (n-C16:1) + H2O -> sn-Glycero-3-phosphoethanolamine + H+ + Hexadecenoate (n-C16:1)  (cytosol)
   Genes: ERR1022373.contigs.RAST.CDS.3110

147. Lysophospholipase L1 (2-acylglycerophosphoethanolamine, n-C18:0) (LPLIPAL1E180), EC 3.1.1.5
   1-Acyl-sn-glycero-3-phosphoethanolamine (n-C18:0) + H2O -> sn-Glycero-3-phosphoethanolamine + H+ + octadecanoate (n-C18:0)  (cytosol)
   Genes: ERR1022373.contigs.RAST.CDS.3110

148. Lysophospholipase L1 (2-acylglycerophosphoethanolamine, n-C18:1) (LPLIPAL1E181), EC 3.1.1.5
   1-Acyl-sn-glycero-3-phosphoethanolamine (n-C18:1) + H2O -> sn-Glycero-3-phosphoethanolamine + H+ + octadecenoate (n-C18:1)  (cytosol)
   Genes: ERR1022373.contigs.RAST.CDS.3110

149. Lysophospholipase L1 (2-acylglycerophosphoglycerol, n-C12:0) (LPLIPAL1G120), EC 3.1.1.5
   1-Acyl-sn-glycero-3-phosphoglycerol (n-C12:0) + H2O -> laurate + Glycerophosphoglycerol + H+  (cytosol)
   Genes: ERR1022373.contigs.RAST.CDS.3110

150. Lysophospholipase L1 (2-acylglycerophosphoglycerol, n-C14:0) (LPLIPAL1G140), EC 3.1.1.5
   1-Acyl-sn-glycero-3-phosphoglycerol (n-C14:0) + H2O -> Glycerophosphoglycerol + H+ + tetradecanoate (n-C14:0)  (cytosol)
   Genes: ERR1022373.contigs.RAST.CDS.3110

151. Lysophospholipase L1 (2-acylglycerophosphoglycerol, n-C14:1) (LPLIPAL1G141), EC 3.1.1.5
   1-Acyl-sn-glycero-3-phosphoglycerol (n-C14:1) + H2O -> Glycerophosphoglycerol + H+ + tetradecenoate (n-C14:1)  (cytosol)
   Genes: ERR1022373.contigs.RAST.CDS.3110

152. Lysophospholipase L1 (2-acylglycerophosphoglycerol, n-C16:0) (LPLIPAL1G160), EC 3.1.1.5
   1-Acyl-sn-glycero-3-phosphoglycerol (n-C16:0) + H2O -> Glycerophosphoglycerol + H+ + Hexadecanoate (n-C16:0)  (cytosol)
   Genes: ERR1022373.contigs.RAST.CDS.3110

153. Lysophospholipase L1 (2-acylglycerophosphoglycerol, n-C16:1) (LPLIPAL1G161), EC 3.1.1.5
   1-Acyl-sn-glycero-3-phosphoglycerol (n-C16:1) + H2O -> Glycerophosphoglycerol + H+ + Hexadecenoate (n-C16:1)  (cytosol)
   Genes: ERR1022373.contigs.RAST.CDS.3110

154. Lysophospholipase L1 (2-acylglycerophosphoglycerol, n-C18:0) (LPLIPAL1G180), EC 3.1.1.5
   1-Acyl-sn-glycero-3-phosphoglycerol (n-C18:0) + H2O -> Glycerophosphoglycerol + H+ + octadecanoate (n-C18:0)  (cytosol)
   Genes: ERR1022373.contigs.RAST.CDS.3110

155. Lysophospholipase L1 (2-acylglycerophosphoglycerol, n-C18:1) (LPLIPAL1G181), EC 3.1.1.5
   1-Acyl-sn-glycero-3-phosphoglycerol (n-C18:1) + H2O -> Glycerophosphoglycerol + H+ + octadecenoate (n-C18:1)  (cytosol)
   Genes: ERR1022373.contigs.RAST.CDS.3110

156. Lysophospholipase L2 (2-acylglycerophosphotidate, n-C12:0) (LPLIPAL2A120), EC 3.1.1.5
   2-dodecanoyl-sn-glycerol 3-phosphate + H2O -> laurate + Glycerol 3-phosphate + 2 H+  (cytosol)
   Genes: ERR1022373.contigs.RAST.CDS.3110

157. Lysophospholipase L2 (2-acylglycerophosphotidate, n-C14:0) (LPLIPAL2A140), EC 3.1.1.5
   2-tetradecanoyl-sn-glycerol 3-phosphate + H2O -> Glycerol 3-phosphate + 2 H+ + tetradecanoate (n-C14:0)  (cytosol)
   Genes: ERR1022373.contigs.RAST.CDS.3110

158. Lysophospholipase L2 (2-acylglycerophosphotidate, n-C14:1) (LPLIPAL2A141), EC 3.1.1.5
   2-tetradec-7-enoyl-sn-glycerol 3-phosphate + H2O -> Glycerol 3-phosphate + 2 H+ + tetradecenoate (n-C14:1)  (cytosol)
   Genes: ERR1022373.contigs.RAST.CDS.3110

159. Lysophospholipase L2 (2-acylglycerophosphotidate, n-C16:0) (LPLIPAL2A160), EC 3.1.1.5
   2-hexadecanoyl-sn-glycerol 3-phosphate + H2O -> Glycerol 3-phosphate + 2 H+ + Hexadecanoate (n-C16:0)  (cytosol)
   Genes: ERR1022373.contigs.RAST.CDS.3110

160. Lysophospholipase L2 (2-acylglycerophosphotidate, n-C16:1) (LPLIPAL2A161), EC 3.1.1.5
   2-hexadec-9-enoyl-sn-glycerol 3-phosphate + H2O -> Glycerol 3-phosphate + 2 H+ + Hexadecenoate (n-C16:1)  (cytosol)
   Genes: ERR1022373.contigs.RAST.CDS.3110

161. Lysophospholipase L2 (2-acylglycerophosphotidate, n-C18:0) (LPLIPAL2A180), EC 3.1.1.5
   2-octadecanoyl-sn-glycerol 3-phosphate + H2O -> Glycerol 3-phosphate + 2 H+ + octadecanoate (n-C18:0)  (cytosol)
   Genes: ERR1022373.contigs.RAST.CDS.3110

162. Lysophospholipase L2 (2-acylglycerophosphotidate, n-C18:1) (LPLIPAL2A181), EC 3.1.1.5
   2-octadec-11-enoyl-sn-glycerol 3-phosphate + H2O -> Glycerol 3-phosphate + 2 H+ + octadecenoate (n-C18:1)  (cytosol)
   Genes: ERR1022373.contigs.RAST.CDS.3110

163. Lysophospholipase L2 (2-acylglycerophosphoethanolamine, n-C12:0) (LPLIPAL2E120), EC 3.1.1.5
   2-Acyl-sn-glycero-3-phosphoethanolamine (n-C12:0) + H2O -> laurate + sn-Glycero-3-phosphoethanolamine + H+  (cytosol)
   Genes: ERR1022373.contigs.RAST.CDS.3110

164. Lysophospholipase L2 (2-acylglycerophosphoethanolamine, n-C14:0) (LPLIPAL2E140), EC 3.1.1.5
   2-Acyl-sn-glycero-3-phosphoethanolamine (n-C14:0) + H2O -> sn-Glycero-3-phosphoethanolamine + H+ + tetradecanoate (n-C14:0)  (cytosol)
   Genes: ERR1022373.contigs.RAST.CDS.3110

165. Lysophospholipase L2 (2-acylglycerophosphoethanolamine, n-C14:1) (LPLIPAL2E141), EC 3.1.1.5
   2-Acyl-sn-glycero-3-phosphoethanolamine (n-C14:1) + H2O -> sn-Glycero-3-phosphoethanolamine + H+ + tetradecenoate (n-C14:1)  (cytosol)
   Genes: ERR1022373.contigs.RAST.CDS.3110

166. Lysophospholipase L2 (2-acylglycerophosphoethanolamine, n-C16:0) (LPLIPAL2E160), EC 3.1.1.5
   2-Acyl-sn-glycero-3-phosphoethanolamine (n-C16:0) + H2O -> sn-Glycero-3-phosphoethanolamine + H+ + Hexadecanoate (n-C16:0)  (cytosol)
   Genes: ERR1022373.contigs.RAST.CDS.3110

167. Lysophospholipase L2 (2-acylglycerophosphoethanolamine, n-C16:1) (LPLIPAL2E161), EC 3.1.1.5
   2-Acyl-sn-glycero-3-phosphoethanolamine (n-C16:1) + H2O -> sn-Glycero-3-phosphoethanolamine + H+ + Hexadecenoate (n-C16:1)  (cytosol)
   Genes: ERR1022373.contigs.RAST.CDS.3110

168. Lysophospholipase L2 (2-acylglycerophosphoethanolamine, n-C18:0) (LPLIPAL2E180), EC 3.1.1.5
   2-Acyl-sn-glycero-3-phosphoethanolamine (n-C18:0) + H2O -> sn-Glycero-3-phosphoethanolamine + H+ + octadecanoate (n-C18:0)  (cytosol)
   Genes: ERR1022373.contigs.RAST.CDS.3110

169. Lysophospholipase L2 (2-acylglycerophosphoethanolamine, n-C18:1) (LPLIPAL2E181), EC 3.1.1.5
   2-Acyl-sn-glycero-3-phosphoethanolamine (n-C18:1) + H2O -> sn-Glycero-3-phosphoethanolamine + H+ + octadecenoate (n-C18:1)  (cytosol)
   Genes: ERR1022373.contigs.RAST.CDS.3110

170. Lysophospholipase L2 (2-acylglycerophosphoglycerol, n-C12:0) (LPLIPAL2G120), EC 3.1.1.5
   2-Acyl-sn-glycero-3-phosphoglycerol (n-C12:0) + H2O -> laurate + Glycerophosphoglycerol + H+  (cytosol)
   Genes: ERR1022373.contigs.RAST.CDS.3110

171. Lysophospholipase L2 (2-acylglycerophosphoglycerol, n-C14:0) (LPLIPAL2G140), EC 3.1.1.5
   2-Acyl-sn-glycero-3-phosphoglycerol (n-C14:0) + H2O -> Glycerophosphoglycerol + H+ + tetradecanoate (n-C14:0)  (cytosol)
   Genes: ERR1022373.contigs.RAST.CDS.3110

172. Lysophospholipase L2 (2-acylglycerophosphoglycerol, n-C14:1) (LPLIPAL2G141), EC 3.1.1.5
   2-Acyl-sn-glycero-3-phosphoglycerol (n-C14:1) + H2O -> Glycerophosphoglycerol + H+ + tetradecenoate (n-C14:1)  (cytosol)
   Genes: ERR1022373.contigs.RAST.CDS.3110

173. Lysophospholipase L2 (2-acylglycerophosphoglycerol, n-C16:0) (LPLIPAL2G160), EC 3.1.1.5
   2-Acyl-sn-glycero-3-phosphoglycerol (n-C16:0) + H2O -> Glycerophosphoglycerol + H+ + Hexadecanoate (n-C16:0)  (cytosol)
   Genes: ERR1022373.contigs.RAST.CDS.3110

174. Lysophospholipase L2 (2-acylglycerophosphoglycerol, n-C16:1) (LPLIPAL2G161), EC 3.1.1.5
   2-Acyl-sn-glycero-3-phosphoglycerol (n-C16:1) + H2O -> Glycerophosphoglycerol + H+ + Hexadecenoate (n-C16:1)  (cytosol)
   Genes: ERR1022373.contigs.RAST.CDS.3110

175. Lysophospholipase L2 (2-acylglycerophosphoglycerol, n-C18:0) (LPLIPAL2G180), EC 3.1.1.5
   2-Acyl-sn-glycero-3-phosphoglycerol (n-C18:0) + H2O -> Glycerophosphoglycerol + H+ + octadecanoate (n-C18:0)  (cytosol)
   Genes: ERR1022373.contigs.RAST.CDS.3110

176. Lysophospholipase L2 (2-acylglycerophosphoglycerol, n-C18:1) (LPLIPAL2G181), EC 3.1.1.5
   2-Acyl-sn-glycero-3-phosphoglycerol (n-C18:1) + H2O -> Glycerophosphoglycerol + H+ + octadecenoate (n-C18:1)  (cytosol)
   Genes: ERR1022373.contigs.RAST.CDS.3110